Pantothenate and CoA biosynthesis in [Eubacterium] sp. CAG:274 (metagenomic species pangenome msp_0431)
Subsystem of Gut microbiome atlas model msp_0431, a genome-scale metabolic model of [Eubacterium] sp. CAG:274 (metagenomic species pangenome msp_0431). It holds 13 reactions.
The model file names no subsystems; reactions are grouped by the subsystem or pathway that their identifiers have in BiGG, VMH, KEGG or MetaCyc, so a group may be only a fragment of its pathway.

1. 2-Acetolactate pyruvate-lyase (carboxylating), EC 2.2.1.6, 4.1.3.18
   2 Pyruvate + H+ -> CO2 + ALCTT  (cytosol)

2. 2,3-Dihydroxy-3-methylbutanoate:NADP+ oxidoreductase (isomerizing), EC 1.1.1.86
   NADPH + H+ + ALCTT -> NADP + 2,3-Dihydroxy-isovalerate  (cytosol)

3. 2,3-Dihydroxy-3-methylbutanoate hydro-lyase, EC 4.2.1.9
   2,3-Dihydroxy-isovalerate -> H2O + 3-Methyl-2-oxobutanoate  (cytosol)

4. (R)-Pantoate:NADP+ 2-oxidoreductase, EC 1.1.1.169
   NADPH + H+ + 2-Dehydropantoate -> NADP + Pantoate  (cytosol)

5. ATP:pantothenate 4'-phosphotransferase, EC 2.7.1.33, 2.7.1.34
   ATP + Pantetheine -> ADP + Phosphopantetheine  (cytosol)

6. ATP:pantetheine-4'-phosphate adenylyltransferase, EC 2.7.7.3
   ATP + Phosphopantetheine <-> PPi + Dephospho-CoA  (cytosol)

7. ATP:dephospho-CoA 3'-phosphotransferase, EC 2.7.1.24
   ATP + Dephospho-CoA -> ADP + CoA  (cytosol)

8. Dephospho-CoA nucleotidohydrolase, EC 3.6.1.9
   H2O + Dephospho-CoA -> AMP + Phosphopantetheine  (cytosol)

9. ATP:pantothenate 4'-phosphotransferase, EC 2.7.1.33
   ATP + N-Pantothenoylcysteine <-> ADP + (R)-4'-Phosphopantothenoyl-L-cysteine  (cytosol)

10. N-[(R)-4'-Phosphopantothenoyl]-L-cysteine carboxy-lyase, EC 4.1.1.36
   H+ + (R)-4'-Phosphopantothenoyl-L-cysteine -> CO2 + Phosphopantetheine  (cytosol)

11. CoA:apo-[acyl-carrier-protein] pantetheinephosphotransferase, EC 2.7.8.7
   CoA + apo-ACP -> Adenosine 3-5-bisphosphate + ACP  (cytosol)

12. ATP:pantothenate 4'-phosphotransferase, EC 2.7.1.33
   ATP + PAN -> ADP + 4-phosphopantothenate  (cytosol)

13. phosphopantothenate-cysteine ligase, EC 6.3.2.5
   CTP + L-Cysteine + 4-phosphopantothenate -> PPi + CMP + (R)-4'-Phosphopantothenoyl-L-cysteine  (cytosol)